Lactobacillus plantarum strain RI-505 (Tjmoutinho/Lactobacillus): Fatty acid biosynthesis
Organism: Lactiplantibacillus plantarum
18 reactions and 5 genes.
The model file names no subsystems; reactions are grouped by the subsystem or pathway that their identifiers have in BiGG, VMH, KEGG or MetaCyc, so a group may be only a fragment of its pathway.

reaction | equation | compartment | EC | gene rule | PMID
rxn05324_c: Dodecanoyl-[acyl-carrier protein]:malonyl-CoA C-acyltransferase(decarboxylating, oxoacyl- and enoyl-reducing) | NADH + 2 H+ + (2E)-Dodecenoyl-[acp] → NAD + Dodecanoyl-ACP | cytosol | 1.3.1.9, 2.3.1.86 | 1590_._381_._peg_._725 | -
rxn05345_c: dodecanoyl-[acyl-carrier-protein]:malonyl-[acyl-carrier-protein] C-acyltransferase (decarboxylating) | Dodecanoyl-ACP + Malonyl-acyl-carrierprotein- → CO2 + 3-oxotetradecanoyl-acp + ACP | cytosol | 2.3.1.179, 2.3.1.180, 2.3.1.41 | (1590_._381_._peg_._2627 or 1590_._381_._peg_._735) and 1590_._381_._peg_._731 | -
rxn05458_c: [Acyl-carrier-protein] acetyltransferase | CoA + H+ + hexadecanoyl-acp ⇌ Palmitoyl-CoA + ACP | cytosol | - | 1590_._381_._peg_._733 | -
rxn05465_c: Malonyl-CoA:[acyl-carrier-protein] S-malonyltransferase | H+ + Malonyl-CoA + ACP ⇌ CoA + Malonyl-acyl-carrierprotein- | cytosol | 2.3.1.39, 2.3.1.85, 2.3.1.86 | 1590_._381_._peg_._733 | -
rxn05346_c: butyryl-[acyl-carrier protein]:malonyl-[acyl-carrier-protein] C-acyltransferase (decarboxylating) | Butyryl-ACP + Malonyl-acyl-carrierprotein- → CO2 + 3-Oxohexanoyl-[acp] + ACP | cytosol | 2.3.1.179, 2.3.1.180, 2.3.1.41 | (1590_._381_._peg_._2627 or 1590_._381_._peg_._735) and 1590_._381_._peg_._731 | -
rxn05349_c: acetyl-CoA:[acyl-carrier-protein] S-acetyltransferase | Acetyl-CoA + ACP ⇌ CoA + Acetyl-ACP | cytosol | 2.3.1.179, 2.3.1.180, 2.3.1.38 | (1590_._381_._peg_._2627 or 1590_._381_._peg_._735) and 1590_._381_._peg_._731 | -
rxn05347_c: Acyl-[acyl-carrier-protein]:malonyl-[acyl-carrier-protein] C-acyltransferase (decarboxylating) | Malonyl-acyl-carrierprotein- + Acetyl-ACP → CO2 + Acetoacetyl-ACP + ACP | cytosol | 2.3.1.179, 2.3.1.180, 2.3.1.41 | (1590_._381_._peg_._2627 or 1590_._381_._peg_._735) and 1590_._381_._peg_._731 | -
rxn05350_c: hexanoyl-[acyl-carrier protein]:malonyl-[acyl-carrier-protein] C-acyltransferase (decarboxylating) | H+ + Hexanoyl-ACP + Malonyl-acyl-carrierprotein- → CO2 + 3-oxooctanoyl-acp + ACP | cytosol | 2.3.1.179, 2.3.1.180, 2.3.1.41 | (1590_._381_._peg_._2627 or 1590_._381_._peg_._735) and 1590_._381_._peg_._731 | -
rxn05348_c: Decanoyl-[acyl-carrier protein]:malonyl-[acyl-carrier-protein] C-acyltransferase (decarboxylating) | Decanoyl-ACP + Malonyl-acyl-carrierprotein- → CO2 + 3-oxododecanoyl-acp + ACP | cytosol | 2.3.1.179, 2.3.1.180, 2.3.1.41 | (1590_._381_._peg_._2627 or 1590_._381_._peg_._735) and 1590_._381_._peg_._731 | -
rxn05344_c: Tetradecanoyl-[acyl-carrier protein]:malonyl-[acyl-carrier-protein] C-acyltransferase (decarboxylating) | Myristoyl-ACP + Malonyl-acyl-carrierprotein- → CO2 + 3-oxohexadecanoyl-acp + ACP | cytosol | 2.3.1.179, 2.3.1.180, 2.3.1.41 | (1590_._381_._peg_._2627 or 1590_._381_._peg_._735) and 1590_._381_._peg_._731 | -
rxn05343_c: Octanoyl-[acyl-carrier protein]:malonyl-[acyl-carrier-protein] C-acyltransferase (decarboxylating) | Octanoyl-ACP + Malonyl-acyl-carrierprotein- → CO2 + 3-oxodecanoyl-acp + ACP | cytosol | 2.3.1.179, 2.3.1.180, 2.3.1.41 | (1590_._381_._peg_._2627 or 1590_._381_._peg_._735) and 1590_._381_._peg_._731 | -
rxn05327_c: Decanoyl-[acyl-carrier protein]:malonyl-CoA C-acyltransferase(decarboxylating, oxoacyl- and enoyl-reducing) | NADH + 2 H+ + (2E)-Decenoyl-[acp] → NAD + Decanoyl-ACP | cytosol | 1.3.1.9, 2.3.1.86 | 1590_._381_._peg_._725 | -
rxn05322_c: Butyryl-[acyl-carrier protein]:malonyl-CoA C-acyltransferase(decarboxylating, oxoacyl- and enoyl-reducing) | NADH + 2 H+ + But-2-enoyl-[acyl-carrier protein] → NAD + Butyryl-ACP | cytosol | 1.3.1.9, 2.3.1.86 | 1590_._381_._peg_._725 | -
rxn07579_c: rxn07579 | NADH + H+ + (2E)-Octadecenoyl-[acp] ⇌ NAD + Stearoyl-[acyl-carrier protein] | cytosol | 1.3.1.-, 1.3.1.9 | 1590_._381_._peg_._725 | -
rxn05325_c: Octanoyl-[acyl-carrier protein]:malonyl-CoA C-acyltransferase(decarboxylating, oxoacyl- and enoyl-reducing) | NADH + H+ + (2E)-Octenoyl-[acp] → NAD + Octanoyl-ACP | cytosol | 1.3.1.9, 2.3.1.86 | 1590_._381_._peg_._725 | -
rxn05328_c: Hexadecanoyl-[acyl-carrier protein]:malonyl-CoA C-acyltransferase(decarboxylating, oxoacyl- and enoyl-reducing) | NADH + H+ + (2E)-Hexadecenoyl-[acp] → NAD + hexadecanoyl-acp | cytosol | 1.3.1.9, 2.3.1.86 | 1590_._381_._peg_._725 | -
rxn05323_c: Tetradecanoyl-[acyl-carrier protein]:malonyl-CoA C-acyltransferase(decarboxylating, oxoacyl- and enoyl-reducing) | NADH + 2 H+ + (2E)-Tetradecenoyl-[acp] → NAD + Myristoyl-ACP | cytosol | 1.3.1.9, 2.3.1.86 | 1590_._381_._peg_._725 | -
rxn05326_c: Hexanoyl-[acyl-carrier protein]:malonyl-CoA C-acyltransferase(decarboxylating, oxoacyl- and enoyl-reducing) | NADH + H+ + (2E)-Hexenoyl-[acp] → NAD + Hexanoyl-ACP | cytosol | 1.3.1.9, 2.3.1.86 | 1590_._381_._peg_._725 | -